# Metabolic pathways - Xanthomonas sp. CFBP 8445 (part 2 of 3)
KEGG pathway xab01100
Organism: Xanthomonas sp. CFBP 8445 (Prokaryotes > Bacteria > other Gammaproteobacteria > Xanthomonas)
Genes are placed on KEGG's reference pathway by orthology. The organism may not use every step.
Only part of this genome's gene assignments is listed here.

Heme biosynthesis, plants and bacteria, glutamate => heme (module M00121, partly present)
(7) Uroporphyrinogen III <=> Coproporphyrinogen III. Uroporphyrinogen III <=> Coproporphyrinogen III + 4 CO2 (R03197, EC 4.1.1.37). Catalysed by uroporphyrinogen decarboxylase: hemE (NUG21_06685).
(8) Coproporphyrinogen III <=> Protoporphyrinogen IX. Coproporphyrinogen III + Oxygen <=> Protoporphyrinogen IX + 2 CO2 + 2 H2O (R03220, EC 1.3.3.3). Catalysed by coproporphyrinogen III oxidase: hemF (NUG21_20270). Alternatively: Coproporphyrinogen III + 2 S-Adenosyl-L-methionine <=> Protoporphyrinogen IX + 2 CO2 + 2 L-Methionine + 2 5'-Deoxyadenosine (R06895, EC 1.3.98.3). Catalysed by oxygen-independent coproporphyrinogen III oxidase: hemN (NUG21_11940).
(9) Protoporphyrinogen IX <=> Protoporphyrin. Reaction R03222 or R09489 or R12605.
(10) Protoporphyrin <=> Heme. Reaction R00310.

KDO2-lipid A biosynthesis, Raetz pathway, LpxL-LpxM type (module M00060, partly present)
(1) UDP-N-acetyl-alpha-D-glucosamine <=> UDP-3-O-(3-hydroxytetradecanoyl)-N-acetylglucosamine. (3R)-3-Hydroxytetradecanoyl-[acyl-carrier protein] + UDP-N-acetyl-alpha-D-glucosamine <=> Acyl-carrier protein + UDP-3-O-(3-hydroxytetradecanoyl)-N-acetylglucosamine (R04567, EC 2.3.1.129). Catalysed by UDP-N-acetylglucosamine acyltransferase: lpxA (NUG21_07185).
(2) UDP-3-O-(3-hydroxytetradecanoyl)-N-acetylglucosamine <=> UDP-3-O-(3-hydroxytetradecanoyl)-D-glucosamine. UDP-3-O-(3-hydroxytetradecanoyl)-N-acetylglucosamine + H2O <=> UDP-3-O-(3-hydroxytetradecanoyl)-D-glucosamine + Acetate (R04587, EC 3.5.1.108). Catalysed by UDP-3-O-[3-hydroxymyristoyl] N-acetylglucosamine deacetylase: lpxC (NUG21_17035).
(3) UDP-3-O-(3-hydroxytetradecanoyl)-D-glucosamine <=> UDP-2,3-bis(3-hydroxytetradecanoyl)glucosamine. Reaction R04550.
(4) UDP-2,3-bis(3-hydroxytetradecanoyl)glucosamine <=> Lipid X. Reaction R04549.
(5) UDP-2,3-bis(3-hydroxytetradecanoyl)glucosamine + Lipid X <=> Lipid A disaccharide. UDP-2,3-bis(3-hydroxytetradecanoyl)glucosamine + Lipid X <=> UDP + Lipid A disaccharide (R04606, EC 2.4.1.182). Catalysed by lipid-A-disaccharide synthase: lpxB (NUG21_07180).
(6) Lipid A disaccharide <=> 2,3,2'3'-Tetrakis(3-hydroxytetradecanoyl)-D-glucosaminyl-1,6-beta-D-glucosamine 1,4'-bisphosphate. ATP + Lipid A disaccharide <=> ADP + 2,3,2'3'-Tetrakis(3-hydroxytetradecanoyl)-D-glucosaminyl-1,6-beta-D-glucosamine 1,4'-bisphosphate (R04657, EC 2.7.1.130). Catalysed by tetraacyldisaccharide 4'-kinase: lpxK (NUG21_12140).
(7) 2,3,2'3'-Tetrakis(3-hydroxytetradecanoyl)-D-glucosaminyl-1,6-beta-D-glucosamine 1,4'-bisphosphate <=> 3-Deoxy-D-manno-octulosonyl-lipid IV(A). 2,3,2'3'-Tetrakis(3-hydroxytetradecanoyl)-D-glucosaminyl-1,6-beta-D-glucosamine 1,4'-bisphosphate + CMP-3-deoxy-D-manno-octulosonate <=> 3-Deoxy-D-manno-octulosonyl-lipid IV(A) + CMP (R04658, EC 2.4.99.12). Catalysed by 3-deoxy-D-manno-octulosonic-acid transferase: waaA (NUG21_04815).
(8) 3-Deoxy-D-manno-octulosonyl-lipid IV(A) <=> KDO2-lipid IVA. 3-Deoxy-D-manno-octulosonyl-lipid IV(A) + CMP-3-deoxy-D-manno-octulosonate <=> KDO2-lipid IVA + CMP (R05074, EC 2.4.99.13). Catalysed by 3-deoxy-D-manno-octulosonic-acid transferase: waaA.
(9) KDO2-lipid IVA <=> Lauroyl-KDO2-lipid IV(A). Reaction R05146.
(10) Lauroyl-KDO2-lipid IV(A) <=> KDO2-lipid A. Reaction R05075.

Siroheme biosynthesis, glutamyl-tRNA => siroheme (module M00846, partly present)
(1) L-Glutamyl-tRNA(Glu) <=> (S)-4-Amino-5-oxopentanoate. Reaction R04109 (hemA), as in step 2 of module M00121.
(2) (S)-4-Amino-5-oxopentanoate <=> 5-Aminolevulinate. Reaction R02272.
(3) 5-Aminolevulinate <=> Porphobilinogen. Reaction R00036 (hemB), as in step 4 of module M00121.
(4) Porphobilinogen <=> Hydroxymethylbilane. Reaction R00084 (hemC), as in step 5 of module M00121.
(5) Hydroxymethylbilane <=> Uroporphyrinogen III. Reaction R03165.
(6) Uroporphyrinogen III <=> Precorrin 2. 2 S-Adenosyl-L-methionine + Uroporphyrinogen III <=> 2 S-Adenosyl-L-homocysteine + Precorrin 2 (R03194, EC 2.1.1.107). Catalysed by uroporphyrin-III C-methyltransferase / precorrin-2 dehydrogenase / sirohydrochlorin ferrochelatase: cobA (NUG21_05490).
(7) Precorrin 2 <=> Sirohydrochlorin. Precorrin 2 + NAD+ <=> Sirohydrochlorin + NADH + H+ (R03947, EC 1.3.1.76). Catalysed by uroporphyrin-III C-methyltransferase / precorrin-2 dehydrogenase / sirohydrochlorin ferrochelatase: cobA.
(8) Sirohydrochlorin <=> Siroheme. Siroheme + 2 H+ <=> Fe2+ + Sirohydrochlorin (R02864, EC 4.99.1.4). Catalysed by uroporphyrin-III C-methyltransferase / precorrin-2 dehydrogenase / sirohydrochlorin ferrochelatase: cobA.

Deoxyribonucleotide biosynthesis, ADP/GDP/CDP/UDP => dATP/dGTP/dCTP/dUTP (module M00053, partly present)
(1) ADP <=> dADP. Reaction R02017.
(2) dADP <=> dATP. ATP + dADP <=> ADP + dATP (R01137, EC 2.7.4.6). Catalysed by nucleoside-diphosphate kinase: ndk.
(3) New starting compound: GDP <=> dGDP. Reaction R02019.
(4) dGDP <=> dGTP. ATP + dGDP <=> ADP + dGTP (R01857, EC 2.7.4.6). Catalysed by nucleoside-diphosphate kinase: ndk.
(5) New starting compound: CDP <=> dCDP. Reaction R02024.
(6) dCDP <=> dCTP. ATP + dCDP <=> ADP + dCTP (R02326, EC 2.7.4.6). Catalysed by nucleoside-diphosphate kinase: ndk.
(7) New starting compound: UDP <=> dUDP. Reaction R02018.
(8) dUDP <=> dUTP. Reaction R02331 (ndk), as in step 2 of module M00938.

Glycolysis, core module involving three-carbon compounds (module M00002, partly present)
(1) Glycerone phosphate <=> D-Glyceraldehyde 3-phosphate. D-Glyceraldehyde 3-phosphate <=> Glycerone phosphate (R01015, EC 5.3.1.1). Catalysed by triosephosphate isomerase (TIM): tpiA (NUG21_13650).
(2) D-Glyceraldehyde 3-phosphate <=> 3-Phospho-D-glyceroyl phosphate. D-Glyceraldehyde 3-phosphate + Orthophosphate + NAD+ <=> 3-Phospho-D-glyceroyl phosphate + NADH + H+ (R01061, EC 1.2.1.12). Catalysed by glyceraldehyde 3-phosphate dehydrogenase (phosphorylating): gap (NUG21_05390).
(3) 3-Phospho-D-glyceroyl phosphate <=> 3-Phospho-D-glycerate. Reaction R01512.
(4) 3-Phospho-D-glycerate <=> 2-Phospho-D-glycerate. 2-Phospho-D-glycerate <=> 3-Phospho-D-glycerate (R01518, EC 5.4.2.11). Catalysed by 2,3-bisphosphoglycerate-dependent phosphoglycerate mutase: gpmA (NUG21_13020).
(5) 2-Phospho-D-glycerate <=> Phosphoenolpyruvate. Reaction R00658.
(6) Phosphoenolpyruvate <=> Pyruvate. ATP + Pyruvate <=> ADP + Phosphoenolpyruvate (R00200, EC 2.7.1.40). Catalysed by pyruvate kinase: pyk (NUG21_05425).

Threonine biosynthesis, aspartate => homoserine => threonine (module M00018, partly present)
(1) L-Aspartate <=> 4-Phospho-L-aspartate. Reaction R00480 (thrA), as in step 1 of module M00016.
(2) 4-Phospho-L-aspartate <=> L-Aspartate 4-semialdehyde. Reaction R02291.
(3) L-Aspartate 4-semialdehyde <=> L-Homoserine. L-Homoserine + NAD+ <=> L-Aspartate 4-semialdehyde + NADH + H+ (R01773, EC 1.1.1.3). Catalysed by bifunctional aspartokinase / homoserine dehydrogenase 1: thrA. Alternatively: L-Homoserine + NADP+ <=> L-Aspartate 4-semialdehyde + NADPH + H+ (R01775, EC 1.1.1.3). Catalysed by bifunctional aspartokinase / homoserine dehydrogenase 1: thrA.
(4) L-Homoserine <=> O-Phospho-L-homoserine. Reaction R01771.
(5) O-Phospho-L-homoserine <=> L-Threonine. O-Phospho-L-homoserine + H2O <=> L-Threonine + Orthophosphate (R01466, EC 4.2.3.1). Catalysed by threonine synthase: thrC (NUG21_11190).

Pyridoxal phosphate biosynthesis, erythrose-4P => pyridoxal-P (module M00124, partly present)
(1) D-Erythrose 4-phosphate <=> 4-Phospho-D-erythronate. Reaction R01825.
(2) 4-Phospho-D-erythronate <=> 2-Oxo-3-hydroxy-4-phosphobutanoate. Reaction R04210.
(3) 2-Oxo-3-hydroxy-4-phosphobutanoate <=> O-Phospho-4-hydroxy-L-threonine. O-Phospho-4-hydroxy-L-threonine + 2-Oxoglutarate <=> 2-Oxo-3-hydroxy-4-phosphobutanoate + L-Glutamate (R05085, EC 2.6.1.52). Catalysed by phosphoserine aminotransferase: serC (NUG21_09295).
(4) O-Phospho-4-hydroxy-L-threonine <=> 2-Amino-3-oxo-4-phosphonooxybutyrate. O-Phospho-4-hydroxy-L-threonine + NAD+ <=> 2-Amino-3-oxo-4-phosphonooxybutyrate + NADH + H+ (R05681, EC 1.1.1.262). Catalysed by 4-hydroxythreonine-4-phosphate dehydrogenase: pdxA (NUG21_16655).
(5) 2-Amino-3-oxo-4-phosphonooxybutyrate <=> 3-Amino-2-oxopropyl phosphate. 2-Amino-3-oxo-4-phosphonooxybutyrate <=> 3-Amino-2-oxopropyl phosphate + CO2 (R07406, EC 1.1.1.262). Catalysed by 4-hydroxythreonine-4-phosphate dehydrogenase: pdxA.
(6) 3-Amino-2-oxopropyl phosphate <=> Pyridoxine phosphate. Reaction R05838.
(7) Pyridoxine phosphate <=> Pyridoxal phosphate. Pyridoxine phosphate + Oxygen <=> Hydrogen peroxide + Pyridoxal phosphate (R00278, EC 1.4.3.5). Catalysed by pyridoxamine 5'-phosphate oxidase: pdxH (NUG21_06745).

Pyrimidine ribonucleotide biosynthesis, UMP => UDP/UTP,CDP/CTP (module M00052, partly present)
(1) UMP <=> UDP. ATP + UMP <=> ADP + UDP (R00158, EC 2.7.4.22). Catalysed by uridylate kinase: pyrH (NUG21_07230).
(2) UDP <=> UTP. ATP + UDP <=> ADP + UTP (R00156, EC 2.7.4.6). Catalysed by nucleoside-diphosphate kinase: ndk.
(3) UTP <=> CTP. Reaction R00571 or R00573.
(4) CTP <=> CDP. ATP + CDP <=> ADP + CTP (R00570, EC 2.7.4.6). Catalysed by nucleoside-diphosphate kinase: ndk.

Histidine degradation, histidine => N-formiminoglutamate => glutamate (module M00045, partly present)
(1) L-Histidine <=> Urocanate. L-Histidine <=> Urocanate + Ammonia (R01168, EC 4.3.1.3). Catalysed by histidine ammonia-lyase: hutH (NUG21_09230).
(2) Urocanate <=> 4-Imidazolone-5-propanoate. Reaction R02914.
(3) 4-Imidazolone-5-propanoate <=> N-Formimino-L-glutamate. 4-Imidazolone-5-propanoate + H2O <=> N-Formimino-L-glutamate (R02288, EC 3.5.2.7). Catalysed by imidazolonepropionase: hutI (NUG21_09235).
(4) N-Formimino-L-glutamate <=> N-Formyl-L-glutamate. Reaction R02286.
(5) N-Formyl-L-glutamate <=> L-Glutamate. N-Formyl-L-glutamate + H2O <=> Formate + L-Glutamate (R00525, EC 3.5.1.68). Catalysed by N-formylglutamate deformylase: hutG (NUG21_09225).

Pantothenate biosynthesis, valine/L-aspartate => pantothenate (module M00119, partly present)
(1) L-Valine <=> 3-Methyl-2-oxobutanoic acid. Reaction R01214.
(2) 3-Methyl-2-oxobutanoic acid <=> 2-Dehydropantoate. 5,10-Methylenetetrahydrofolate + 3-Methyl-2-oxobutanoic acid + H2O <=> Tetrahydrofolate + 2-Dehydropantoate (R01226, EC 2.1.2.11). Catalysed by 3-methyl-2-oxobutanoate hydroxymethyltransferase: panB (NUG21_11325).
(3) 2-Dehydropantoate <=> (R)-Pantoate. (R)-Pantoate + NADP+ <=> 2-Dehydropantoate + NADPH + H+ (R02472, EC 1.1.1.169). Catalysed by 2-dehydropantoate 2-reductase: panE (NUG21_01740).
(4) New starting compound: L-Aspartate <=> beta-Alanine. Reaction R00489.
(5) (R)-Pantoate + beta-Alanine <=> Pantothenate. ATP + (R)-Pantoate + beta-Alanine <=> AMP + Diphosphate + Pantothenate (R02473, EC 6.3.2.1). Catalysed by pantoate--beta-alanine ligase: panC (NUG21_11320).

Glycine cleavage system (module M00621, partly present)
(1) Glycine + Lipoylprotein <=> [Protein]-S8-aminomethyldihydrolipoyllysine + CO2. Reaction R03425.
(2) [Protein]-S8-aminomethyldihydrolipoyllysine + Tetrahydrofolate <=> Dihydrolipoylprotein + 5,10-Methylenetetrahydrofolate + Ammonia (R04125, EC 2.1.2.10). Catalysed by glycine cleavage system T protein (aminomethyltransferase): gcvT (NUG21_06500).
(3) Dihydrolipoylprotein <=> Lipoylprotein. Dihydrolipoylprotein + NAD+ <=> Lipoylprotein + NADH + H+ (R03815, EC 1.8.1.4). Catalysed by dihydrolipoyl dehydrogenase: lpdA.
(4) From the substrate of step 2: Glycine + Tetrahydrofolate <=> Ammonia + 5,10-Methylenetetrahydrofolate. Glycine + Tetrahydrofolate + NAD+ <=> 5,10-Methylenetetrahydrofolate + Ammonia + CO2 + NADH + H+ (R01221, EC 1.4.1.27). Catalysed by dihydrolipoyl dehydrogenase: lpdA; glycine cleavage system T protein (aminomethyltransferase): gcvT; glycine cleavage system H protein: gcvH (NUG21_06505).

Trehalose biosynthesis, D-glucose-1P => trehalose (module M00565, partly present)
(1) D-Glucose 1-phosphate <=> ADP-glucose. Reaction R00948.
(2) ADP-glucose <=> Amylose. ADP-glucose + Amylose <=> ADP + Amylose (R02421, EC 2.4.1.21). Catalysed by starch synthase: glgA (NUG21_03990).
(3) Amylose <=> Starch. Reaction R02110.
(4) Starch <=> Maltodextrin. Reaction R11261.
(5) Maltodextrin <=> 1-alpha-D-[(1->4)-alpha-D-Glucosyl](n-1)-alpha-D-glucopyranoside (R01824, EC 5.4.99.15). Catalysed by (1->4)-alpha-D-glucan 1-alpha-D-glucosylmutase: treY (NUG21_03970).
(6) 1-alpha-D-[(1->4)-alpha-D-Glucosyl](n-1)-alpha-D-glucopyranoside <=> alpha,alpha-Trehalose. 1-alpha-D-[(1->4)-alpha-D-Glucosyl](n-1)-alpha-D-glucopyranoside + H2O <=> alpha,alpha-Trehalose + Maltodextrin (R11256, EC 3.2.1.141). Catalysed by maltooligosyltrehalose trehalohydrolase: treZ (NUG21_03980).

Methionine degradation (module M00035, partly present)
(1) L-Methionine <=> S-Adenosyl-L-methionine. Orthophosphate + Diphosphate + S-Adenosyl-L-methionine <=> ATP + L-Methionine + H2O (R00177, EC 2.5.1.6). Catalysed by S-adenosylmethionine synthetase: metK (NUG21_16885).
(2) S-Adenosyl-L-methionine <=> S-Adenosyl-L-homocysteine. Reaction R04858.
(3) S-Adenosyl-L-homocysteine <=> L-Homocysteine. S-Adenosyl-L-homocysteine + H2O <=> Adenosine + L-Homocysteine (R00192, EC 3.13.2.1). Catalysed by adenosylhomocysteinase: ahcY (NUG21_16930).
(4) L-Serine + L-Homocysteine <=> L-Cystathionine. Reaction R01290.

Polyamine biosynthesis, arginine => agmatine => putrescine => spermidine (module M00133, partly present)
(1) L-Arginine <=> Agmatine. L-Arginine <=> Agmatine + CO2 (R00566, EC 4.1.1.19). Catalysed by arginine decarboxylase: speA (NUG21_02325).
(2) Agmatine <=> Putrescine. Reaction R01157.
(3) New starting compound: S-Adenosyl-L-methionine <=> S-Adenosylmethioninamine. S-Adenosyl-L-methionine + H+ <=> S-Adenosylmethioninamine + CO2 (R00178, EC 4.1.1.50). Catalysed by S-adenosylmethionine decarboxylase: speD (NUG21_19020).
(4) S-Adenosylmethioninamine + Putrescine <=> Spermidine. Reaction R01920.

Proline biosynthesis, glutamate => proline (module M00015, partly present)
(1) L-Glutamate <=> L-Glutamyl 5-phosphate. ATP + L-Glutamate <=> ADP + L-Glutamyl 5-phosphate (R00239, EC 2.7.2.11). Catalysed by glutamate 5-kinase: proB (NUG21_12465).
(2) L-Glutamyl 5-phosphate <=> L-Glutamate 5-semialdehyde. Reaction R03313.
(3) L-Glutamate 5-semialdehyde <=> (S)-1-Pyrroline-5-carboxylate. L-Glutamate 5-semialdehyde <=> (S)-1-Pyrroline-5-carboxylate + H2O (R03314). Non-enzymatic.
(4) (S)-1-Pyrroline-5-carboxylate <=> L-Proline. L-Proline + NADP+ <=> (S)-1-Pyrroline-5-carboxylate + NADPH + H+ (R01251, EC 1.5.1.2). Catalysed by pyrroline-5-carboxylate reductase: proC (NUG21_06775).

Further reactions
* Acetyl-CoA <=> Malonyl-CoA. ATP + Acetyl-CoA + HCO3- <=> ADP + Orthophosphate + Malonyl-CoA (R00742, EC 6.4.1.2). Catalysed by acetyl-CoA carboxylase, biotin carboxylase subunit: accC (NUG21_18780); acetyl-CoA carboxylase carboxyl transferase subunit beta: accD (NUG21_13690); acetyl-CoA carboxylase biotin carboxyl carrier protein: accB (NUG21_18770).
* 3-Oxopropanoate <=> 3-Hydroxypropanoate. 3-Hydroxypropanoate + NADP+ <=> 3-Oxopropanoate + NADPH + H+ (R09289, EC 1.1.1.-). Catalysed by 3-hydroxypropanoate dehydrogenase: NUG21_18660.
* Phosphoenolpyruvate <=> Oxaloacetate. Orthophosphate + Oxaloacetate <=> H2O + Phosphoenolpyruvate + CO2 (R00345, EC 4.1.1.31). Catalysed by phosphoenolpyruvate carboxylase: ppc (NUG21_16920).
* 2-Oxoglutarate <=> L-Glutamate. L-Glutamate + NADP+ + H2O <=> 2-Oxoglutarate + Ammonia + NADPH + H+ (R00248, EC 1.4.1.13). Catalysed by glutamate synthase (NADPH) large chain: gltB (NUG21_01010).
* 7,8-Dihydroneopterin <=> 6-(Hydroxymethyl)-7,8-dihydropterin. 7,8-Dihydroneopterin <=> Glycolaldehyde + 6-(Hydroxymethyl)-7,8-dihydropterin (R03504, EC 4.1.2.25). Catalysed by 7,8-dihydroneopterin aldolase/epimerase/oxygenase: folB (NUG21_02625).
* 6-(Hydroxymethyl)-7,8-dihydropterin <=> 6-Hydroxymethyl-7,8-dihydropterin diphosphate. ATP + 6-(Hydroxymethyl)-7,8-dihydropterin <=> AMP + 6-Hydroxymethyl-7,8-dihydropterin diphosphate (R03503, EC 2.7.6.3). Catalysed by 2-amino-4-hydroxy-6-hydroxymethyldihydropteridine diphosphokinase: folK (NUG21_04380), folK (NUG21_11330).
* 6-(Hydroxymethyl)-7,8-dihydropterin <=> Dihydropteroate. 6-(Hydroxymethyl)-7,8-dihydropterin + 4-Aminobenzoate <=> Dihydropteroate + H2O (R03066, EC 2.5.1.15). Catalysed by dihydropteroate synthase: folP (NUG21_11570).
* 6-Hydroxymethyl-7,8-dihydropterin diphosphate <=> Dihydropteroate. 6-Hydroxymethyl-7,8-dihydropterin diphosphate + 4-Aminobenzoate <=> Diphosphate + Dihydropteroate (R03067, EC 2.5.1.15). Catalysed by dihydropteroate synthase: folP.
* S-Methyl-5-thio-D-ribose 1-phosphate <=> S-Methyl-5-thio-D-ribulose 1-phosphate (R04420, EC 5.3.1.23). Catalysed by methylthioribose-1-phosphate isomerase: mtnA (NUG21_09175).
* 2,3-Diketo-5-methylthiopentyl-1-phosphate <=> 1,2-Dihydroxy-5-(methylthio)pent-1-en-3-one. 2,3-Diketo-5-methylthiopentyl-1-phosphate + H2O <=> 1,2-Dihydroxy-5-(methylthio)pent-1-en-3-one + Orthophosphate (R07395, EC 3.1.3.77). Catalysed by enolase-phosphatase E1: mtnC (NUG21_11110).
* (S)-2-Acetolactate <=> 3-Hydroxy-3-methyl-2-oxobutanoic acid (R05071, EC 1.1.1.86). Catalysed by ketol-acid reductoisomerase: ilvC (NUG21_04880).
* 3-Hydroxy-3-methyl-2-oxobutanoic acid => (R)-2,3-Dihydroxy-3-methylbutanoate. (R)-2,3-Dihydroxy-3-methylbutanoate + NADP+ <=> 3-Hydroxy-3-methyl-2-oxobutanoic acid + NADPH + H+ (R04440, EC 1.1.1.86). Catalysed by ketol-acid reductoisomerase: ilvC.
* (S)-2-Acetolactate => (R)-2,3-Dihydroxy-3-methylbutanoate. (R)-2,3-Dihydroxy-3-methylbutanoate + NADP+ <=> (S)-2-Acetolactate + NADPH + H+ (R04439, EC 1.1.1.86). Catalysed by ketol-acid reductoisomerase: ilvC.
* (S)-2-Aceto-2-hydroxybutanoate <=> (R)-3-Hydroxy-3-methyl-2-oxopentanoate (R05069, EC 1.1.1.86). Catalysed by ketol-acid reductoisomerase: ilvC.
* (R)-3-Hydroxy-3-methyl-2-oxopentanoate => (R)-2,3-Dihydroxy-3-methylpentanoate. (R)-2,3-Dihydroxy-3-methylpentanoate + NADP+ <=> (R)-3-Hydroxy-3-methyl-2-oxopentanoate + NADPH + H+ (R05068, EC 1.1.1.86). Catalysed by ketol-acid reductoisomerase: ilvC.
* Malonyl-[acp] methyl ester <=> 3-Ketoglutaryl-[acp] methyl ester. Malonyl-[acp] methyl ester + Malonyl-[acyl-carrier protein] <=> 3-Ketoglutaryl-[acp] methyl ester + CO2 + Acyl-carrier protein (R10115, EC 2.3.1.179). Catalysed by 3-oxoacyl-[acyl-carrier-protein] synthase II: fabF.
* Glutaryl-[acp] methyl ester <=> 3-Ketopimeloyl-[acp] methyl ester. Glutaryl-[acp] methyl ester + Malonyl-[acyl-carrier protein] <=> 3-Ketopimeloyl-[acp] methyl ester + CO2 + Acyl-carrier protein (R10119, EC 2.3.1.179). Catalysed by 3-oxoacyl-[acyl-carrier-protein] synthase II: fabF.
* Pimeloyl-[acyl-carrier protein] methyl ester <=> Pimeloyl-[acyl-carrier protein]. Pimeloyl-[acyl-carrier protein] methyl ester + H2O <=> Pimeloyl-[acyl-carrier protein] + Methanol (R09725, EC 3.1.1.85). Catalysed by pimeloyl-[acyl-carrier protein] methyl ester esterase: bioH (NUG21_02265).
* GTP <=> 2,5-Diamino-6-(5-phospho-D-ribosylamino)pyrimidin-4(3H)-one. GTP + 4 H2O <=> Formate + 2,5-Diamino-6-(5-phospho-D-ribosylamino)pyrimidin-4(3H)-one + 2 Orthophosphate (R00425, EC 3.5.4.25). Catalysed by GTP cyclohydrolase II: ribA (NUG21_03535); 3,4-dihydroxy 2-butanone 4-phosphate synthase / GTP cyclohydrolase II: ribB (NUG21_17205).
* 2,5-Diamino-6-(5-phospho-D-ribosylamino)pyrimidin-4(3H)-one <=> 5-Amino-6-(5'-phosphoribosylamino)uracil. 2,5-Diamino-6-(5-phospho-D-ribosylamino)pyrimidin-4(3H)-one + H2O <=> 5-Amino-6-(5'-phosphoribosylamino)uracil + Ammonia (R03459, EC 3.5.4.26). Catalysed by diaminohydroxyphosphoribosylaminopyrimidine deaminase / 5-amino-6-(5-phosphoribosylamino)uracil reductase: ribD (NUG21_17220).
* 5-Amino-6-(5'-phosphoribosylamino)uracil <=> 5-Amino-6-(5'-phospho-D-ribitylamino)uracil. 5-Amino-6-(5'-phospho-D-ribitylamino)uracil + NADP+ <=> 5-Amino-6-(5'-phosphoribosylamino)uracil + NADPH + H+ (R03458, EC 1.1.1.193). Catalysed by diaminohydroxyphosphoribosylaminopyrimidine deaminase / 5-amino-6-(5-phosphoribosylamino)uracil reductase: ribD.
* D-Ribulose 5-phosphate <=> L-3,4-Dihydroxybutan-2-one 4-phosphate. D-Ribulose 5-phosphate <=> L-3,4-Dihydroxybutan-2-one 4-phosphate + Formate (R07281, EC 4.1.99.12). Catalysed by 3,4-dihydroxy 2-butanone 4-phosphate synthase / GTP cyclohydrolase II: ribB.
* 5-Amino-6-(1-D-ribitylamino)uracil + L-3,4-Dihydroxybutan-2-one 4-phosphate <=> 6,7-Dimethyl-8-(D-ribityl)lumazine. 5-Amino-6-(1-D-ribitylamino)uracil + L-3,4-Dihydroxybutan-2-one 4-phosphate <=> 6,7-Dimethyl-8-(D-ribityl)lumazine + 2 H2O + Orthophosphate (R04457, EC 2.5.1.78). Catalysed by 6,7-dimethyl-8-ribityllumazine synthase: ribH (NUG21_17200).
* Aminoimidazole ribotide <=> 4-Amino-2-methyl-5-(phosphooxymethyl)pyrimidine. Aminoimidazole ribotide + S-Adenosyl-L-methionine <=> 4-Amino-2-methyl-5-(phosphooxymethyl)pyrimidine + 5'-Deoxyadenosine + L-Methionine + Formate + CO (R03472, EC 4.1.99.17). Catalysed by phosphomethylpyrimidine synthase: thiC (NUG21_04900).
* Thiamin monophosphate <=> Thiamin diphosphate. ATP + Thiamin monophosphate <=> ADP + Thiamin diphosphate (R00617, EC 2.7.4.16). Catalysed by thiamine-monophosphate kinase: thiL (NUG21_17190).
* 2-Polyprenyl-6-hydroxyphenol <=> 2-Polyprenyl-6-methoxyphenol. 2-Polyprenyl-6-hydroxyphenol + S-Adenosyl-L-methionine <=> 2-Polyprenyl-6-methoxyphenol + S-Adenosyl-L-homocysteine (R08769, EC 2.1.1.222). Catalysed by 2-polyprenyl-6-hydroxyphenyl methylase / 3-demethylubiquinone-9 3-methyltransferase: ubiG (NUG21_12595).
* 2-Polyprenyl-6-methoxyphenol <=> 2-Methoxy-6-all-trans-polyprenyl-1,4-benzoquinol. 2-Polyprenyl-6-methoxyphenol + Oxygen <=> 2-Methoxy-6-all-trans-polyprenyl-1,4-benzoquinol + H2O (R12658, EC 1.14.13.-). Catalysed by 2-octaprenyl-6-methoxyphenol hydroxylase: ubiH (NUG21_16625).
* 3-Demethylubiquinol <=> Ubiquinol. S-Adenosyl-L-methionine + 3-Demethylubiquinol <=> S-Adenosyl-L-homocysteine + Ubiquinol (R12657, EC 2.1.1.64). Catalysed by 2-polyprenyl-6-hydroxyphenyl methylase / 3-demethylubiquinone-9 3-methyltransferase: ubiG.
* L-Homocysteine <=> L-Methionine. 5-Methyltetrahydropteroyltri-L-glutamate + L-Homocysteine <=> Tetrahydropteroyltri-L-glutamate + L-Methionine (R04405, EC 2.1.1.14). Catalysed by 5-methyltetrahydropteroyltriglutamate--homocysteine methyltransferase: metE (NUG21_19900).
* 3-Hydroxy-L-kynurenine <=> 3-Hydroxyanthranilate. 3-Hydroxy-L-kynurenine + H2O <=> 3-Hydroxyanthranilate + L-Alanine (R02668, EC 3.7.1.3). Catalysed by kynureninase: kynU (NUG21_09035).
* Nicotinate D-ribonucleotide <=> Deamino-NAD+. ATP + Nicotinate D-ribonucleotide <=> Diphosphate + Deamino-NAD+ (R03005, EC 2.7.7.18). Catalysed by nicotinate-nucleotide adenylyltransferase: nadD (NUG21_14030).
* 4-Methyl-2-oxopentanoate + Thiamin diphosphate <=> 3-Methyl-1-hydroxybutyl-ThPP + CO2 (R07601, EC 1.2.4.4). Catalysed by 2-oxoisovalerate dehydrogenase E1 component subunit alpha: pdhA (NUG21_03240).
* 3-Methyl-1-hydroxybutyl-ThPP + Enzyme N6-(lipoyl)lysine <=> [Dihydrolipoyllysine-residue (2-methylpropanoyl)transferase] S-(3-methylbutanoyl)dihydrolipoyllysine + Thiamin diphosphate (R07602, EC 1.2.4.4). Catalysed by 2-oxoisovalerate dehydrogenase E1 component subunit alpha: pdhA.
* 2-C-Methyl-D-erythritol 2,4-cyclodiphosphate <=> 1-Hydroxy-2-methyl-2-butenyl 4-diphosphate. 2-C-Methyl-D-erythritol 2,4-cyclodiphosphate + 2 Reduced ferredoxin <=> 1-Hydroxy-2-methyl-2-butenyl 4-diphosphate + H2O + 2 Oxidized ferredoxin (R08689, EC 1.17.7.1). Catalysed by (E)-4-hydroxy-3-methylbut-2-enyl-diphosphate synthase: ispG (NUG21_11270).
* 2-C-Methyl-D-erythritol 2,4-cyclodiphosphate <=> 1-Hydroxy-2-methyl-2-butenyl 4-diphosphate. 1-Hydroxy-2-methyl-2-butenyl 4-diphosphate + H2O + Oxidized flavodoxin <=> 2-C-Methyl-D-erythritol 2,4-cyclodiphosphate + Reduced flavodoxin (R10859, EC 1.17.7.3). Catalysed by (E)-4-hydroxy-3-methylbut-2-enyl-diphosphate synthase: ispG.
* Pyruvate <=> L-Alanine. L-Alanine + 2-Oxoglutarate <=> Pyruvate + L-Glutamate (R00258, EC 2.6.1.2). Catalysed by alanine-synthesizing transaminase: NUG21_04680.
* Indoleglycerol phosphate <=> Indole. Indoleglycerol phosphate <=> Indole + D-Glyceraldehyde 3-phosphate (R02340, EC 4.2.1.20). Catalysed by tryptophan synthase alpha chain: trpA.
* Pantetheine 4'-phosphate <=> Dephospho-CoA. ATP + Pantetheine 4'-phosphate <=> Diphosphate + Dephospho-CoA (R03035, EC 2.7.7.3). Catalysed by pantetheine-phosphate adenylyltransferase: coaD (NUG21_13330).
* 2-Dehydro-3-deoxy-D-arabino-heptonate 7-phosphate <=> 3-Dehydroquinate. 2-Dehydro-3-deoxy-D-arabino-heptonate 7-phosphate <=> 3-Dehydroquinate + Orthophosphate (R03083, EC 4.2.3.4). Catalysed by 3-dehydroquinate synthase: aroB (NUG21_06735).
* 3-Dehydroquinate <=> 3-Dehydroshikimate. 3-Dehydroquinate <=> 3-Dehydroshikimate + H2O (R03084, EC 4.2.1.10). Catalysed by 3-dehydroquinate dehydratase II: aroQ (NUG21_18765).
* Shikimate 3-phosphate <=> 5-O-(1-Carboxyvinyl)-3-phosphoshikimate. Phosphoenolpyruvate + Shikimate 3-phosphate <=> Orthophosphate + 5-O-(1-Carboxyvinyl)-3-phosphoshikimate (R03460, EC 2.5.1.19). Catalysed by 3-phosphoshikimate 1-carboxyvinyltransferase: aroA (NUG21_09310).
* Acetate <=> Acetyl-CoA. ATP + Acetate + CoA <=> AMP + Diphosphate + Acetyl-CoA (R00235, EC 6.2.1.1). Catalysed by acetyl-CoA synthetase: acs (NUG21_20505).
* D-Glucose 1-phosphate <=> UDP-glucose. UTP + D-Glucose 1-phosphate <=> Diphosphate + UDP-glucose (R00289, EC 2.7.7.9). Catalysed by UTP--glucose-1-phosphate uridylyltransferase: galU (NUG21_09525).
* 10-Formyltetrahydrofolate <=> 5,10-Methenyltetrahydrofolate. 5,10-Methenyltetrahydrofolate + H2O <=> 10-Formyltetrahydrofolate + H+ (R01655, EC 3.5.4.9). Catalysed by methylenetetrahydrofolate dehydrogenase (NADP+) / methenyltetrahydrofolate cyclohydrolase: folD (NUG21_09610).
* 5,10-Methenyltetrahydrofolate <=> 5,10-Methylenetetrahydrofolate. 5,10-Methylenetetrahydrofolate + NADP+ <=> 5,10-Methenyltetrahydrofolate + NADPH (R01220, EC 1.5.1.5). Catalysed by methylenetetrahydrofolate dehydrogenase (NADP+) / methenyltetrahydrofolate cyclohydrolase: folD.
* 5,10-Methylenetetrahydrofolate <=> 5-Methyltetrahydrofolate. 5-Methyltetrahydrofolate + NAD+ <=> 5,10-Methylenetetrahydrofolate + NADH + H+ (R07168, EC 1.5.1.54). Catalysed by methylenetetrahydrofolate reductase (NADH): metF (NUG21_16995).
* D-Galactonate <=> 2-Dehydro-3-deoxy-D-galactonate. D-Galactonate <=> 2-Dehydro-3-deoxy-D-galactonate + H2O (R03033, EC 4.2.1.6). Catalysed by galactonate dehydratase: dgoD (NUG21_11395).
* IMP <=> Inosine. IMP + H2O <=> Inosine + Orthophosphate (R01126, EC 3.1.3.5). Catalysed by 5'/3'-nucleotidase: surE (NUG21_11610).
* AMP <=> Adenosine. AMP + H2O <=> Adenosine + Orthophosphate (R00183, EC 3.1.3.5). Catalysed by 5'/3'-nucleotidase: surE.
* L-Glutamine <=> Carbamoyl phosphate. 2 ATP + L-Glutamine + HCO3- + H2O <=> 2 ADP + Orthophosphate + L-Glutamate + Carbamoyl phosphate (R00575, EC 6.3.5.5). Catalysed by carbamoyl-phosphate synthase large subunit: carB (NUG21_10990); carbamoyl-phosphate synthase small subunit: carA (NUG21_11000).
* N-Carbamoyl-L-aspartate <=> (S)-Dihydroorotate. (S)-Dihydroorotate + H2O <=> N-Carbamoyl-L-aspartate (R01993, EC 3.5.2.3). Catalysed by dihydroorotase: NUG21_12560.
* Orotate + 5-Phospho-alpha-D-ribose 1-diphosphate <=> Orotidine 5'-phosphate. Orotidine 5'-phosphate + Diphosphate <=> Orotate + 5-Phospho-alpha-D-ribose 1-diphosphate (R01870, EC 2.4.2.10). Catalysed by orotate phosphoribosyltransferase: pyrE (NUG21_02415).
* Orotidine 5'-phosphate <=> UMP. Orotidine 5'-phosphate <=> UMP + CO2 (R00965, EC 4.1.1.23). Catalysed by orotidine-5'-phosphate decarboxylase: pyrF (NUG21_20675).
* Isocitrate <=> Glyoxylate. Isocitrate <=> Succinate + Glyoxylate (R00479, EC 4.1.3.1). Catalysed by isocitrate/methylisocitrate lyase: aceA.
* 7,8-Dihydroneopterin 3'-triphosphate <=> 6-Pyruvoyltetrahydropterin. 7,8-Dihydroneopterin 3'-triphosphate <=> 6-Pyruvoyltetrahydropterin + Triphosphate (R04286, EC 4.2.3.12). Catalysed by 6-pyruvoyltetrahydropterin/6-carboxytetrahydropterin synthase: queD.
* (2R)-3-Sulfolactate <=> 3-Sulfopyruvate. (2R)-3-Sulfolactate + NAD+ <=> 3-Sulfopyruvate + NADH + H+ (R07136, EC 1.1.1.37). Catalysed by malate dehydrogenase: NUG21_15975.
* N-Acetylornithine <=> L-Ornithine. N-Acetylornithine + H2O <=> Acetate + L-Ornithine (R00669, EC 3.5.1.16). Catalysed by acetylornithine deacetylase: NUG21_12495.
* L-Arginine <=> L-Ornithine + Urea. L-Arginine + H2O <=> L-Ornithine + Urea (R00551, EC 3.5.3.1). Catalysed by arginase: rocF (NUG21_19830).
* Homogentisate <=> 4-Maleylacetoacetate. Homogentisate + Oxygen <=> 4-Maleylacetoacetate (R02519, EC 1.13.11.5). Catalysed by homogentisate 1,2-dioxygenase: hmgA (NUG21_03285).
* 4-Maleylacetoacetate <=> 4-Fumarylacetoacetate (R03181, EC 5.2.1.2). Catalysed by maleylacetoacetate isomerase: maiA (NUG21_17700).
* 3-Oxopropanoate <=> Acetyl-CoA. 3-Oxopropanoate + CoA + NAD+ <=> Acetyl-CoA + CO2 + NADH + H+ (R00705, EC 1.2.1.18, 1.2.1.27). Catalysed by malonate-semialdehyde dehydrogenase (acetylating) / methylmalonate-semialdehyde dehydrogenase: NUG21_20540.
* 3-Oxopropanoate <=> Acetyl-CoA. 3-Oxopropanoate + CoA + NADP+ <=> Acetyl-CoA + CO2 + NADPH + H+ (R00706, EC 1.2.1.18). Catalysed by malonate-semialdehyde dehydrogenase (acetylating) / methylmalonate-semialdehyde dehydrogenase: NUG21_20540.
* Acetyl-CoA + Malonyl-[acyl-carrier protein] <=> Acetoacetyl-[acp]. Acetyl-CoA + Malonyl-[acyl-carrier protein] <=> Acetoacetyl-[acp] + CoA + CO2 (R10707, EC 2.3.1.180). Catalysed by 3-oxoacyl-[acyl-carrier-protein] synthase III: NUG21_10585.
* Acetoacetate <=> (R)-3-Hydroxybutanoate. (R)-3-Hydroxybutanoate + NAD+ <=> Acetoacetate + NADH + H+ (R01361, EC 1.1.1.30). Catalysed by 3-hydroxybutyrate dehydrogenase: NUG21_09770.
* GTP <=> (8S)-3',8-Cyclo-7,8-dihydroguanosine 5'-triphosphate. GTP + S-Adenosyl-L-methionine + Reduced acceptor <=> (8S)-3',8-Cyclo-7,8-dihydroguanosine 5'-triphosphate + 5'-Deoxyadenosine + L-Methionine + Acceptor (R09394, EC 4.1.99.22). Catalysed by GTP 3',8-cyclase: moaA (NUG21_15560).
* (8S)-3',8-Cyclo-7,8-dihydroguanosine 5'-triphosphate <=> Precursor Z. (8S)-3',8-Cyclo-7,8-dihydroguanosine 5'-triphosphate + H2O <=> Precursor Z + Diphosphate (R11372, EC 4.6.1.17). Catalysed by cyclic pyranopterin monophosphate synthase: moaC (NUG21_15550).
* Molybdopterin <=> Adenylated molybdopterin. ATP + Molybdopterin <=> Diphosphate + Adenylated molybdopterin (R09726, EC 2.7.7.75). Catalysed by molybdopterin adenylyltransferase: moaB (NUG21_16315).
* 8-Amino-7-(carboxyamino)nonanoate <=> Dethiobiotin. 8-Amino-7-(carboxyamino)nonanoate + ATP <=> Dethiobiotin + ADP + Orthophosphate (R12934, EC 6.3.3.3). Catalysed by dethiobiotin synthetase: bioD.
* dTDP-glucose <=> dTDP-4-oxo-6-deoxy-D-glucose. dTDP-glucose <=> dTDP-4-oxo-6-deoxy-D-glucose + H2O (R06513, EC 4.2.1.46). Catalysed by dTDP-glucose 4,6-dehydratase: rfbB (NUG21_17595).
* GDP <=> GTP. ATP + GDP <=> ADP + GTP (R00330, EC 2.7.4.6). Catalysed by nucleoside-diphosphate kinase: ndk.
* 3-Deoxy-D-manno-octulosonate <=> CMP-3-deoxy-D-manno-octulosonate. CTP + 3-Deoxy-D-manno-octulosonate <=> Diphosphate + CMP-3-deoxy-D-manno-octulosonate (R03351, EC 2.7.7.38). Catalysed by 3-deoxy-manno-octulosonate cytidylyltransferase (CMP-KDO synthetase): kdsB (NUG21_12130).
* 6-Phospho-D-gluconate <=> 2-Dehydro-3-deoxy-6-phospho-D-gluconate. 6-Phospho-D-gluconate <=> 2-Dehydro-3-deoxy-6-phospho-D-gluconate + H2O (R02036, EC 4.2.1.12). Catalysed by phosphogluconate dehydratase: edd (NUG21_12240).
* (R)-2-Methylmalate <=> 2-Methylmaleate. (R)-2-Methylmalate <=> 2-Methylmaleate + H2O (R03896, EC 4.2.1.35). Catalysed by 3-isopropylmalate/(R)-2-methylmalate dehydratase small subunit: leuD.
* 2-Methylmaleate <=> D-erythro-3-Methylmalate. 2-Methylmaleate + H2O <=> D-erythro-3-Methylmalate (R03898, EC 4.2.1.35). Catalysed by 3-isopropylmalate/(R)-2-methylmalate dehydratase small subunit: leuD.
* D-erythro-3-Methylmalate <=> 2-Oxobutanoate. 2-Oxobutanoate + CO2 + NADH + H+ <=> D-erythro-3-Methylmalate + NAD+ (R00994, EC 1.1.1.85). Catalysed by 3-isopropylmalate dehydrogenase: leuB.
* 2-Oxo-2,3-dihydrofuran-5-acetate <=> 3-Oxoadipate. 2-Oxo-2,3-dihydrofuran-5-acetate + H2O <=> 3-Oxoadipate (R02991, EC 3.1.1.24). Catalysed by 3-oxoadipate enol-lactonase: pcaD (NUG21_01685).
* sn-Glycerol 3-phosphate <=> 1-Acyl-sn-glycerol 3-phosphate. sn-Glycerol 3-phosphate + Acyl-CoA <=> 1-Acyl-sn-glycerol 3-phosphate + CoA (R00851, EC 2.3.1.15). Catalysed by glycerol-3-phosphate O-acyltransferase: plsB (NUG21_20705).
* dTDP-4-dehydro-beta-L-rhamnose <=> dTDP-L-rhamnose. dTDP-L-rhamnose + NADP+ <=> dTDP-4-dehydro-beta-L-rhamnose + NADPH + H+ (R02777, EC 1.1.1.133). Catalysed by dTDP-4-dehydrorhamnose reductase: rfbD (NUG21_17580).
* (S)-1-Pyrroline-5-carboxylate <=> L-Proline. L-Proline + NAD+ <=> (S)-1-Pyrroline-5-carboxylate + NADH + H+ (R01248, EC 1.5.1.2). Catalysed by pyrroline-5-carboxylate reductase: proC.
* GMP <=> Guanosine. GMP + H2O <=> Guanosine + Orthophosphate (R01227, EC 3.1.3.5). Catalysed by 5'/3'-nucleotidase: surE.
* 3-Phosphonooxypyruvate <=> O-Phospho-L-serine. O-Phospho-L-serine + 2-Oxoglutarate <=> 3-Phosphonooxypyruvate + L-Glutamate (R04173, EC 2.6.1.52). Catalysed by phosphoserine aminotransferase: serC.
* L-Arogenate <=> L-Phenylalanine. L-Arogenate <=> L-Phenylalanine + H2O + CO2 (R00691, EC 4.2.1.51). Catalysed by chorismate mutase / prephenate dehydratase: pheA.
* gamma-L-Glutamyl-L-cysteine <=> Glutathione. ATP + gamma-L-Glutamyl-L-cysteine + Glycine <=> ADP + Orthophosphate + Glutathione (R00497, EC 6.3.2.3). Catalysed by glutathione synthase: gshB (NUG21_06275).
* Starch <=> D-Glucose 1-phosphate. Starch + Orthophosphate <=> Amylose + D-Glucose 1-phosphate (R02111, EC 2.4.1.1). Catalysed by 4-alpha-glucanotransferase: malQ (NUG21_03975).
